Generated by homology with MetaCyc database (JunGeng/Microbiota-D3): purine nucleobases degradation II (anaerobic)
Organism: Lachnospiraceae bacterium 1 4 56FAA
7 reactions and 12 genes.

1. guanine deaminase (GUANINE-DEAMINASE-RXN), EC 3.5.4.3
   guanine + H+ + H2O → ammonium + xanthine  (system)
   Genes: WP_009268560.1

2. xanthine:NAD+ oxidoreductase;xanthine dehydrogenase (RXN0-901), EC 1.17.1.4
   NAD+ + H2O + xanthine ⇌ NADH + H+ + urate  (system)
   Genes: WP_009268992.1 or WP_009268993.1

3. serine hydroxymethyltransferase;5,10-methylenetetrahydrofolate:glycine hydroxymethyltransferase (GLYOHMETRANS-RXN), EC 2.1.2.1
   L-serine + H4PteGlun ⇌ glycine + (-)CH2H4folate + H2O  (system)
   Genes: WP_009266435.1

4. 2-iminopropanoate deaminase (RXN-15127), EC 3.5.99.10
   2-iminopropanoate + H2O → ammonium + pyruvate  (system)
   Genes: WP_009268557.1

5. pyruvate synthase;pyruvate:ferredoxin oxidoreductase;pyruvate ferredoxin oxidoreductase;pyruvate-ferredoxin oxidoreductase (PYRUFLAVREDUCT-RXN), EC 1.2.7.1
   coenzyme A + 2 Oxidized-ferredoxins + pyruvate ⇌ acetyl-CoA + CO2 + H+ + 2 Reduced-ferredoxins  (system)
   Genes: WP_009268064.1

6. phosphate acetyltransferase;phosphotransacetylase (PHOSACETYLTRANS-RXN), EC 2.3.1.8
   acetyl-CoA + phosphate ⇌ acetyl phosphate + coenzyme A  (system)
   Genes: WP_009268002.1 or WP_009268172.1 or WP_009268282.1 or WP_009268586.1 or WP_044954763.1

7. acetate kinase (ACETATEKIN-RXN), EC 2.7.2.1
   acetate + ATP ⇌ acetyl phosphate + ADP  (system)
   Genes: WP_009268281.1

Genes: WP_009268992.1, WP_009268993.1, WP_009268560.1, WP_009266435.1, WP_009268557.1, WP_009268281.1, WP_009268064.1, WP_009268002.1, WP_009268172.1, WP_009268282.1, WP_009268586.1, WP_044954763.1